Reactions with no subsystem in Komagataella phaffii GS115 (part 78 of 129)
Subsystem of modelPP_HSA (edkerk/pcSecYeastSpecies), a genome-scale metabolic model of Komagataella phaffii GS115. It holds 18092 reactions and 849 genes.

reaction | equation | compartment | EC | gene rule | PMID
PAS_chr3_0756_Post_translation_PSTA_sec_RAC_complex | PAS_chr3_0756_peptide => PAS_chr3_0756_translocate_1 | cytoplasm | - | - | -
PAS_chr3_0756_Post_translation_PSTA_sec_Ssa1_Ydj1_Snl1_complex | H2O + ATP + PAS_chr3_0756_translocate_1 => H+ + Phosphate + ADP + PAS_chr3_0756_translocate_2 | cytoplasm | - | - | -
PAS_chr3_0756_Post_translation_PSTA_sec_SEC61SEC63C_complex | PAS_chr3_0756_translocate_2 => PAS_chr3_0756_translocate_3 | cytoplasm | - | - | -
PAS_chr3_0756_ERNG_NG_sec_OSTC_complex: PAS_chr3_0756_ERNG_NG_OSTC_complex ER N-glycosylation | (Glc)3(GlcNAc)2(Man)9(PP-Dol)1 + PAS_chr3_0756 => Dolichyl phosphate + PAS_chr3_0756_G3M9 | endoplasmic reticulum | - | - | -
PAS_chr3_0756_ERNG_FLI_NG_sec_Cwh41p_complex: PAS_chr3_0756_ERNG_FLI_NG_Cwh41p_complex ER Glycan trimming I | H2O + PAS_chr3_0756_G3M9 => D-Glucose + PAS_chr3_0756_G2M9 | endoplasmic reticulum | - | - | -
PAS_chr3_0756_ERNG_FLII_NG_sec_Rot2p_complex: PAS_chr3_0756_ERNG_FLII_NG_Rot2p_complex ER Glycan trimming II | H2O + PAS_chr3_0756_G2M9 => D-Glucose + PAS_chr3_0756_G1M9 | endoplasmic reticulum | - | - | -
PAS_chr3_0756_ERNG_FLIII_NG_sec_Rot2p_complex: PAS_chr3_0756_ERNG_FLIII_NG_Rot2p_complex ER Glycan trimming III | H2O + PAS_chr3_0756_G1M9 => D-Glucose + PAS_chr3_0756_M9 | endoplasmic reticulum | - | - | -
PAS_chr3_0756_ERNG_FLIV_NG_sec_Mns1p_complex: PAS_chr3_0756_ERNG_FLIV_NG_Mns1p_complex ER demanosylation I | H2O + PAS_chr3_0756_M9 => D-Mannose + PAS_chr3_0756_M8 | endoplasmic reticulum | - | - | -
PAS_chr3_0756_COPII_TransM_ERGL1B_sec_Sec12p_Sar1p_Sec23p_Sec24p_Bet1p_Bos1p_complex: PAS_chr3_0756_M8_COPII_TransM_ERGL1B_sec_Sec12p_Sar1p_Sec23p_Sec24p_Bet1p_Bos1p_complex Pre budding complex forming for soluble proteins | H2O + GTP + PAS_chr3_0756_M8 => Phosphate + H+ + GDP + PAS_chr3_0756_M8_COP_coated | endoplasmic reticulum | - | - | -
PAS_chr3_0756_COPII_TransM_ERGL1B_sec_Sec12p_Sar1p_Shl23p_Lst1p_Bet1p_Bos1p_complex: PAS_chr3_0756_M8_COPII_TransM_ERGL1B_sec_Sec12p_Sar1p_Shl23p_Lst1p_Bet1p_Bos1p_complex Pre budding complex forming for soluble proteins | H2O + GTP + PAS_chr3_0756_M8 => Phosphate + H+ + GDP + PAS_chr3_0756_M8_COP_coated | endoplasmic reticulum | - | - | -
PAS_chr3_0756_misfold_ERAD_sec_Kar2p_complex: PAS chr3 0756 M9 ERAD misfold sec Kar2p complex | 8 ATP + 8 H2O + PAS_chr3_0756_M9 => 8 ADP + 8 Phosphate + 8 H+ + PAS_chr3_0756_M9_misf | endoplasmic reticulum | - | - | -
PAS_chr3_0756_ERAD2B: PAS chr3 0756 M9 ERAD2B | PAS_chr3_0756_M9_misf => PAS_chr3_0756_M9_misf_G1 | endoplasmic reticulum | - | - | -
PAS_chr3_0756_ERAD3A_sec_Mns1p_complex: PAS_chr3_0756_M9_ER demanosylation_s_ERAD3A_sec_Mns1p_complex | H2O + PAS_chr3_0756_M9_misf_G1 => D-Mannose + PAS_chr3_0756_M9_misf_G2 | endoplasmic reticulum | - | - | -
PAS_chr3_0756_ERAD4A_sec_Mnl1p_Pdi1p_complex: PAS_chr3_0756_M9_ERNG_FL_NG_Htm1p_Pdi1P complex ER demanosylation | H2O + PAS_chr3_0756_M9_misf_G2 => D-Mannose + PAS_chr3_0756_M9_misf_G3 | endoplasmic reticulum | - | - | -
PAS_chr3_0756_ERAD5B: PAS chr3 0756 M9 GPImisfoldII | PAS_chr3_0756_M9_misf_G3 => PAS_chr3_0756_M9_misf_G4 | endoplasmic reticulum | - | - | -
PAS_chr3_0756_ERADL_sec_Ubc6p_Ubc7p_Yos9p_Hrd1p_Hrd3p_Der1p_Usa1p_complex: PAS_chr3_0756_M9_Survaliancecplx formation of misfoled protein_Yos9p_Hrd3p_Hrd1p_Usa1p_Der1p | PAS_chr3_0756_M9_misf_G4 => PAS_chr3_0756_M9_misf_G5 | endoplasmic reticulum | - | - | -
PAS_chr3_0756_cycle_accumulation: PAS chr3 0756 M9 cycle accumulation | PAS_chr3_0756_M9_misf => PAS_chr3_0756_M9_misf2 | endoplasmic reticulum | - | - | -
PAS_chr3_0756_cycle_accumulation_sec_acc_Kar2p_complex: PAS chr3 0756 M9 cycle accumulation sec acc kar2p complex | 80 ATP + 80 H2O + PAS_chr3_0756_M9_misf2 => 80 ADP + 80 Phosphate + 80 H+ + PAS_chr3_0756_M9_misfolding_acc | endoplasmic reticulum | - | - | -
PAS_chr3_0761_folding_c: PAS_chr3_0761 folding into c | PAS_chr3_0761_peptide => PAS_chr3_0761_folding | cytoplasm | - | - | -
PAS_chr3_0761_misfold_c: PAS_chr3_0761 Misfolding | PAS_chr3_0761_folding => PAS_chr3_0761_misfolding | cytoplasm | - | - | -
PAS_chr3_0761_degradation_misfolding_c: PAS_chr3_0761 Misfolding | PAS_chr3_0761_misfolding => PAS_chr3_0761_subunit | cytoplasm | - | - | -
r_PAS_chr3_0761_subunit_degradation | 1017 H2O + 1017 ATP + PAS_chr3_0761_subunit => 1017 H+ + 1017 Phosphate + 30 L-Glutamine + 48 L-Glutamate + 1017 ADP + 7 L-Methionine + 81 L-Serine + 55 L-Alanine + 43 L-Aspartate + 33 Glycine + 39 L-Asparagine + 40 L-Arginine + 8 L-Tryptophan + 28 L-Phenylalanine + 58 L-Lysine + 24 L-Tyrosine + 52 L-Threonine + 9 L-Cysteine + 73 L-Leucine + 16 L-Histidine + 52 L-Valine + 34 L-Proline + 54 L-Isoleucine | cytoplasm | - | - | -
PAS_chr3_0763_Post_translation_PSTA_sec_RAC_complex | PAS_chr3_0763_peptide => PAS_chr3_0763_translocate_1 | cytoplasm | - | - | -
PAS_chr3_0763_Post_translation_PSTA_sec_Ssa1_Ydj1_Snl1_complex | H2O + ATP + PAS_chr3_0763_translocate_1 => H+ + Phosphate + ADP + PAS_chr3_0763_translocate_2 | cytoplasm | - | - | -
PAS_chr3_0763_Post_translation_PSTA_sec_SEC61SEC63C_complex | PAS_chr3_0763_translocate_2 => PAS_chr3_0763_translocate_3 | cytoplasm | - | - | -
PAS_chr3_0769_Post_translation_PSTA_sec_RAC_complex | PAS_chr3_0769_peptide => PAS_chr3_0769_translocate_1 | cytoplasm | - | - | -
PAS_chr3_0769_Post_translation_PSTA_sec_Ssa1_Ydj1_Snl1_complex | H2O + ATP + PAS_chr3_0769_translocate_1 => H+ + Phosphate + ADP + PAS_chr3_0769_translocate_2 | cytoplasm | - | - | -
PAS_chr3_0769_Post_translation_PSTA_sec_SEC61SEC63C_complex | PAS_chr3_0769_translocate_2 => PAS_chr3_0769_translocate_3 | cytoplasm | - | - | -
PAS_chr3_0769_OG_EROG_sec_Pmt2p_Pmt5p_Pmt1p_Pmt6p_Pmt4p_complex: PAS_chr3_0769_OG_EROG_Pmt2p_Pmt5p_Pmt1p_Pmt6p_Pmt4p_complex ER O-glycosylation | 3 Dolichyl phosphate D-mannose + PAS_chr3_0769 => 3 Dolichyl phosphate + PAS_chr3_0769_OG_M1 | endoplasmic reticulum | - | - | -
PAS_chr3_0769_ERNG_NG_sec_OSTC_complex: PAS_chr3_0769_OG_M1_ERNG_NG_OSTC_complex ER N-glycosylation | (Glc)3(GlcNAc)2(Man)9(PP-Dol)1 + PAS_chr3_0769_OG_M1 => Dolichyl phosphate + PAS_chr3_0769_OG_M1_G3M9 | endoplasmic reticulum | - | - | -
PAS_chr3_0769_ERNG_FLI_NG_sec_Cwh41p_complex: PAS_chr3_0769_OG_M1_ERNG_FLI_NG_Cwh41p_complex ER Glycan trimming I | H2O + PAS_chr3_0769_OG_M1_G3M9 => D-Glucose + PAS_chr3_0769_OG_M1_G2M9 | endoplasmic reticulum | - | - | -
PAS_chr3_0769_ERNG_FLII_NG_sec_Rot2p_complex: PAS_chr3_0769_OG_M1_ERNG_FLII_NG_Rot2p_complex ER Glycan trimming II | H2O + PAS_chr3_0769_OG_M1_G2M9 => D-Glucose + PAS_chr3_0769_OG_M1_G1M9 | endoplasmic reticulum | - | - | -
PAS_chr3_0769_ERNG_FLIII_NG_sec_Rot2p_complex: PAS_chr3_0769_OG_M1_ERNG_FLIII_NG_Rot2p_complex ER Glycan trimming III | H2O + PAS_chr3_0769_OG_M1_G1M9 => D-Glucose + PAS_chr3_0769_OG_M1_M9 | endoplasmic reticulum | - | - | -
PAS_chr3_0769_ERNG_FLIV_NG_sec_Mns1p_complex: PAS_chr3_0769_OG_M1_ERNG_FLIV_NG_Mns1p_complex ER demanosylation I | H2O + PAS_chr3_0769_OG_M1_M9 => D-Mannose + PAS_chr3_0769_OG_M1_M8 | endoplasmic reticulum | - | - | -
PAS_chr3_0769_COPII_normal_ERGL1A_sec_Sec12p_Sar1p_Sec23p_Sec24p_Erv29p_Bet1p_Bos1p_complex: PAS_chr3_0769_OG_M1_M8_s_COPII_normal_ERGL1A_sec_Sec12p_Sar1p_Sec23p_Sec24p_Erv29p_Bet1p_Bos1p_complex Pre budding complex forming for soluble proteins | H2O + GTP + PAS_chr3_0769_OG_M1_M8 => Phosphate + H+ + GDP + PAS_chr3_0769_OG_M1_M8_COP_coated | endoplasmic reticulum | - | - | -
PAS_chr3_0769_COPII_normal_ERGL1A_sec_Sec12p_Sar1p_Shl23p_Lst1p_Erv29p_Bet1p_Bos1p_complex: PAS_chr3_0769_OG_M1_M8_s_COPII_normal_ERGL1A_sec_Sec12p_Sar1p_Shl23p_Lst1p_Erv29p_Bet1p_Bos1p_complex Pre budding complex forming for soluble proteins | H2O + GTP + PAS_chr3_0769_OG_M1_M8 => Phosphate + H+ + GDP + PAS_chr3_0769_OG_M1_M8_COP_coated | endoplasmic reticulum | - | - | -
PAS_chr3_0769_misfold_ERAD_sec_Kar2p_complex: PAS chr3 0769 OG M1 M9 ERAD misfold sec Kar2p complex | 8 ATP + 8 H2O + PAS_chr3_0769_OG_M1_M9 => 8 ADP + 8 Phosphate + 8 H+ + PAS_chr3_0769_OG_M1_M9_misf | endoplasmic reticulum | - | - | -
PAS_chr3_0769_ERAD2B: PAS chr3 0769 OG M1 M9 ERAD2B | PAS_chr3_0769_OG_M1_M9_misf => PAS_chr3_0769_OG_M1_M9_misf_G1 | endoplasmic reticulum | - | - | -
PAS_chr3_0769_ERAD3A_sec_Mns1p_complex: PAS_chr3_0769_OG_M1_M9_ER demanosylation_s_ERAD3A_sec_Mns1p_complex | H2O + PAS_chr3_0769_OG_M1_M9_misf_G1 => D-Mannose + PAS_chr3_0769_OG_M1_M9_misf_G2 | endoplasmic reticulum | - | - | -
PAS_chr3_0769_ERAD4A_sec_Mnl1p_Pdi1p_complex: PAS_chr3_0769_OG_M1_M9_ERNG_FL_NG_Htm1p_Pdi1P complex ER demanosylation | H2O + PAS_chr3_0769_OG_M1_M9_misf_G2 => D-Mannose + PAS_chr3_0769_OG_M1_M9_misf_G3 | endoplasmic reticulum | - | - | -
PAS_chr3_0769_ERAD5B: PAS chr3 0769 OG M1 M9 GPImisfoldII | PAS_chr3_0769_OG_M1_M9_misf_G3 => PAS_chr3_0769_OG_M1_M9_misf_G4 | endoplasmic reticulum | - | - | -
PAS_chr3_0769_ERADL_sec_Ubc6p_Ubc7p_Yos9p_Hrd1p_Hrd3p_Der1p_Usa1p_complex: PAS_chr3_0769_OG_M1_M9_Survaliancecplx formation of misfoled protein_Yos9p_Hrd3p_Hrd1p_Usa1p_Der1p | PAS_chr3_0769_OG_M1_M9_misf_G4 => PAS_chr3_0769_OG_M1_M9_misf_G5 | endoplasmic reticulum | - | - | -
PAS_chr3_0769_cycle_accumulation: PAS chr3 0769 OG M1 M9 cycle accumulation | PAS_chr3_0769_OG_M1_M9_misf => PAS_chr3_0769_OG_M1_M9_misf2 | endoplasmic reticulum | - | - | -
PAS_chr3_0769_cycle_accumulation_sec_acc_Kar2p_complex: PAS chr3 0769 OG M1 M9 cycle accumulation sec acc kar2p complex | 80 ATP + 80 H2O + PAS_chr3_0769_OG_M1_M9_misf2 => 80 ADP + 80 Phosphate + 80 H+ + PAS_chr3_0769_OG_M1_M9_misfolding_acc | endoplasmic reticulum | - | - | -
PAS_chr3_0770_folding_c: PAS_chr3_0770 folding into c | PAS_chr3_0770_peptide => PAS_chr3_0770_folding | cytoplasm | - | - | -
PAS_chr3_0770_misfold_c: PAS_chr3_0770 Misfolding | PAS_chr3_0770_folding => PAS_chr3_0770_misfolding | cytoplasm | - | - | -
PAS_chr3_0770_degradation_misfolding_c: PAS_chr3_0770 Misfolding | PAS_chr3_0770_misfolding => PAS_chr3_0770_subunit | cytoplasm | - | - | -
r_PAS_chr3_0770_subunit_degradation | 1021 H2O + 1021 ATP + PAS_chr3_0770_subunit => 1021 H+ + 1021 Phosphate + 24 L-Glutamine + 44 L-Glutamate + 1021 ADP + 21 L-Methionine + 33 L-Serine + 65 L-Alanine + 52 L-Aspartate + 84 Glycine + 39 L-Asparagine + 23 L-Arginine + 5 L-Tryptophan + 29 L-Phenylalanine + 54 L-Lysine + 20 L-Tyrosine + 49 L-Threonine + 5 L-Cysteine + 63 L-Leucine + 12 L-Histidine + 71 L-Valine + 39 L-Proline + 55 L-Isoleucine | cytoplasm | - | - | -
PAS_chr3_0781_folding_c: PAS_chr3_0781 folding into c | PAS_chr3_0781_peptide => PAS_chr3_0781_folding | cytoplasm | - | - | -
PAS_chr3_0781_misfold_c: PAS_chr3_0781 Misfolding | PAS_chr3_0781_folding => PAS_chr3_0781_misfolding | cytoplasm | - | - | -
PAS_chr3_0781_degradation_misfolding_c: PAS_chr3_0781 Misfolding | PAS_chr3_0781_misfolding => PAS_chr3_0781_subunit | cytoplasm | - | - | -
r_PAS_chr3_0781_subunit_degradation | 913 H2O + 913 ATP + PAS_chr3_0781_subunit => 913 H+ + 913 Phosphate + 14 L-Glutamine + 46 L-Glutamate + 913 ADP + 14 L-Methionine + 46 L-Serine + 45 L-Alanine + 47 L-Aspartate + 43 Glycine + 45 L-Asparagine + 46 L-Arginine + 8 L-Tryptophan + 31 L-Phenylalanine + 34 L-Lysine + 29 L-Tyrosine + 36 L-Threonine + 9 L-Cysteine + 69 L-Leucine + 21 L-Histidine + 45 L-Valine + 31 L-Proline + 45 L-Isoleucine | cytoplasm | - | - | -
PAS_chr3_0783_folding_c: PAS_chr3_0783 folding into c | PAS_chr3_0783_peptide => PAS_chr3_0783_folding | cytoplasm | - | - | -
PAS_chr3_0783_misfold_c: PAS_chr3_0783 Misfolding | PAS_chr3_0783_folding => PAS_chr3_0783_misfolding | cytoplasm | - | - | -
PAS_chr3_0783_degradation_misfolding_c: PAS_chr3_0783 Misfolding | PAS_chr3_0783_misfolding => PAS_chr3_0783_subunit | cytoplasm | - | - | -
r_PAS_chr3_0783_subunit_degradation | 334 H2O + 334 ATP + PAS_chr3_0783_subunit => 334 H+ + 334 Phosphate + 3 L-Glutamine + 16 L-Glutamate + 334 ADP + 8 L-Methionine + 20 L-Serine + 13 L-Alanine + 17 L-Aspartate + 18 Glycine + 15 L-Asparagine + 4 L-Arginine + 3 L-Tryptophan + 12 L-Phenylalanine + 21 L-Lysine + 7 L-Tyrosine + 23 L-Threonine + 3 L-Cysteine + 21 L-Leucine + 11 L-Histidine + 16 L-Valine + 15 L-Proline + 12 L-Isoleucine | cytoplasm | - | - | -
PAS_chr3_0788_folding_c: PAS_chr3_0788 folding into c | PAS_chr3_0788_peptide => PAS_chr3_0788_folding | cytoplasm | - | - | -
PAS_chr3_0788_misfold_c: PAS_chr3_0788 Misfolding | PAS_chr3_0788_folding => PAS_chr3_0788_misfolding | cytoplasm | - | - | -
PAS_chr3_0788_degradation_misfolding_c: PAS_chr3_0788 Misfolding | PAS_chr3_0788_misfolding => PAS_chr3_0788_subunit | cytoplasm | - | - | -
r_PAS_chr3_0788_subunit_degradation | 291 H2O + 291 ATP + PAS_chr3_0788_subunit => 291 H+ + 291 Phosphate + 5 L-Glutamine + 12 L-Glutamate + 291 ADP + 7 L-Methionine + 20 L-Serine + 24 L-Alanine + 16 L-Aspartate + 20 Glycine + 5 L-Asparagine + 9 L-Arginine + L-Tryptophan + 10 L-Phenylalanine + 13 L-Lysine + 2 L-Tyrosine + 9 L-Threonine + 3 L-Cysteine + 20 L-Leucine + 14 L-Histidine + 12 L-Valine + 5 L-Proline + 18 L-Isoleucine | cytoplasm | - | - | -
PAS_chr3_0821_Post_translation_PSTA_sec_RAC_complex | PAS_chr3_0821_peptide => PAS_chr3_0821_translocate_1 | cytoplasm | - | - | -
PAS_chr3_0821_Post_translation_PSTA_sec_Ssa1_Ydj1_Snl1_complex | H2O + ATP + PAS_chr3_0821_translocate_1 => H+ + Phosphate + ADP + PAS_chr3_0821_translocate_2 | cytoplasm | - | - | -
PAS_chr3_0821_Post_translation_PSTA_sec_SEC61SEC63C_complex | PAS_chr3_0821_translocate_2 => PAS_chr3_0821_translocate_3 | cytoplasm | - | - | -
PAS_chr3_0822_Post_translation_PSTA_sec_RAC_complex | PAS_chr3_0822_peptide => PAS_chr3_0822_translocate_1 | cytoplasm | - | - | -
PAS_chr3_0822_Post_translation_PSTA_sec_Ssa1_Ydj1_Snl1_complex | H2O + ATP + PAS_chr3_0822_translocate_1 => H+ + Phosphate + ADP + PAS_chr3_0822_translocate_2 | cytoplasm | - | - | -
PAS_chr3_0822_Post_translation_PSTA_sec_SEC61SEC63C_complex | PAS_chr3_0822_translocate_2 => PAS_chr3_0822_translocate_3 | cytoplasm | - | - | -
PAS_chr3_0822_ERNG_NG_sec_OSTC_complex: PAS_chr3_0822_ERNG_NG_OSTC_complex ER N-glycosylation | 3 (Glc)3(GlcNAc)2(Man)9(PP-Dol)1 + PAS_chr3_0822 => 3 Dolichyl phosphate + PAS_chr3_0822_G3M9 | endoplasmic reticulum | - | - | -
PAS_chr3_0822_ERNG_FLI_NG_sec_Cwh41p_complex: PAS_chr3_0822_ERNG_FLI_NG_Cwh41p_complex ER Glycan trimming I | 3 H2O + PAS_chr3_0822_G3M9 => 3 D-Glucose + PAS_chr3_0822_G2M9 | endoplasmic reticulum | - | - | -
PAS_chr3_0822_ERNG_FLII_NG_sec_Rot2p_complex: PAS_chr3_0822_ERNG_FLII_NG_Rot2p_complex ER Glycan trimming II | 3 H2O + PAS_chr3_0822_G2M9 => 3 D-Glucose + PAS_chr3_0822_G1M9 | endoplasmic reticulum | - | - | -
PAS_chr3_0822_ERNG_FLIII_NG_sec_Rot2p_complex: PAS_chr3_0822_ERNG_FLIII_NG_Rot2p_complex ER Glycan trimming III | 3 H2O + PAS_chr3_0822_G1M9 => 3 D-Glucose + PAS_chr3_0822_M9 | endoplasmic reticulum | - | - | -
PAS_chr3_0822_ERNG_FLIV_NG_sec_Mns1p_complex: PAS_chr3_0822_ERNG_FLIV_NG_Mns1p_complex ER demanosylation I | 3 H2O + PAS_chr3_0822_M9 => 3 D-Mannose + PAS_chr3_0822_M8 | endoplasmic reticulum | - | - | -
PAS_chr3_0822_COPII_TransM_ERGL1B_sec_Sec12p_Sar1p_Sec23p_Sec24p_Bet1p_Bos1p_complex: PAS_chr3_0822_M8_COPII_TransM_ERGL1B_sec_Sec12p_Sar1p_Sec23p_Sec24p_Bet1p_Bos1p_complex Pre budding complex forming for soluble proteins | H2O + GTP + PAS_chr3_0822_M8 => Phosphate + H+ + GDP + PAS_chr3_0822_M8_COP_coated | endoplasmic reticulum | - | - | -
PAS_chr3_0822_COPII_TransM_ERGL1B_sec_Sec12p_Sar1p_Shl23p_Lst1p_Bet1p_Bos1p_complex: PAS_chr3_0822_M8_COPII_TransM_ERGL1B_sec_Sec12p_Sar1p_Shl23p_Lst1p_Bet1p_Bos1p_complex Pre budding complex forming for soluble proteins | H2O + GTP + PAS_chr3_0822_M8 => Phosphate + H+ + GDP + PAS_chr3_0822_M8_COP_coated | endoplasmic reticulum | - | - | -
PAS_chr3_0822_misfold_ERAD_sec_Kar2p_complex: PAS chr3 0822 M9 ERAD misfold sec Kar2p complex | 22 ATP + 22 H2O + PAS_chr3_0822_M9 => 22 ADP + 22 Phosphate + 22 H+ + PAS_chr3_0822_M9_misf | endoplasmic reticulum | - | - | -
PAS_chr3_0822_ERAD2B: PAS chr3 0822 M9 ERAD2B | PAS_chr3_0822_M9_misf => PAS_chr3_0822_M9_misf_G1 | endoplasmic reticulum | - | - | -
PAS_chr3_0822_ERAD3A_sec_Mns1p_complex: PAS_chr3_0822_M9_ER demanosylation_s_ERAD3A_sec_Mns1p_complex | 3 H2O + PAS_chr3_0822_M9_misf_G1 => 3 D-Mannose + PAS_chr3_0822_M9_misf_G2 | endoplasmic reticulum | - | - | -
PAS_chr3_0822_ERAD4A_sec_Mnl1p_Pdi1p_complex: PAS_chr3_0822_M9_ERNG_FL_NG_Htm1p_Pdi1P complex ER demanosylation | 3 H2O + PAS_chr3_0822_M9_misf_G2 => 3 D-Mannose + PAS_chr3_0822_M9_misf_G3 | endoplasmic reticulum | - | - | -
PAS_chr3_0822_ERAD5B: PAS chr3 0822 M9 GPImisfoldII | PAS_chr3_0822_M9_misf_G3 => PAS_chr3_0822_M9_misf_G4 | endoplasmic reticulum | - | - | -
PAS_chr3_0822_ERADL_sec_Ubc6p_Ubc7p_Yos9p_Hrd1p_Hrd3p_Der1p_Usa1p_complex: PAS_chr3_0822_M9_Survaliancecplx formation of misfoled protein_Yos9p_Hrd3p_Hrd1p_Usa1p_Der1p | PAS_chr3_0822_M9_misf_G4 => PAS_chr3_0822_M9_misf_G5 | endoplasmic reticulum | - | - | -
PAS_chr3_0822_cycle_accumulation: PAS chr3 0822 M9 cycle accumulation | PAS_chr3_0822_M9_misf => PAS_chr3_0822_M9_misf2 | endoplasmic reticulum | - | - | -
PAS_chr3_0822_cycle_accumulation_sec_acc_Kar2p_complex: PAS chr3 0822 M9 cycle accumulation sec acc kar2p complex | 220 ATP + 220 H2O + PAS_chr3_0822_M9_misf2 => 220 ADP + 220 Phosphate + 220 H+ + PAS_chr3_0822_M9_misfolding_acc | endoplasmic reticulum | - | - | -
PAS_chr3_0826_folding_c: PAS_chr3_0826 folding into c | PAS_chr3_0826_peptide => PAS_chr3_0826_folding | cytoplasm | - | - | -
PAS_chr3_0826_misfold_c: PAS_chr3_0826 Misfolding | PAS_chr3_0826_folding => PAS_chr3_0826_misfolding | cytoplasm | - | - | -
PAS_chr3_0826_degradation_misfolding_c: PAS_chr3_0826 Misfolding | PAS_chr3_0826_misfolding => PAS_chr3_0826_subunit | cytoplasm | - | - | -
r_PAS_chr3_0826_subunit_degradation | 322 H2O + 322 ATP + PAS_chr3_0826_subunit => 322 H+ + 322 Phosphate + 8 L-Glutamine + 20 L-Glutamate + 322 ADP + 3 L-Methionine + 13 L-Serine + 24 L-Alanine + 20 L-Aspartate + 13 Glycine + 11 L-Asparagine + 14 L-Arginine + 5 L-Tryptophan + 4 L-Phenylalanine + 23 L-Lysine + 8 L-Tyrosine + 10 L-Threonine + 28 L-Leucine + 5 L-Histidine + 13 L-Valine + 12 L-Proline + 15 L-Isoleucine | cytoplasm | - | - | -
PAS_chr3_0832_folding_c: PAS_chr3_0832 folding into c | PAS_chr3_0832_peptide => PAS_chr3_0832_folding | cytoplasm | - | - | -
PAS_chr3_0832_misfold_c: PAS_chr3_0832 Misfolding | PAS_chr3_0832_folding => PAS_chr3_0832_misfolding | cytoplasm | - | - | -
PAS_chr3_0832_degradation_misfolding_c: PAS_chr3_0832 Misfolding | PAS_chr3_0832_misfolding => PAS_chr3_0832_subunit | cytoplasm | - | - | -
r_PAS_chr3_0832_subunit_degradation | 919 H2O + 919 ATP + PAS_chr3_0832_subunit => 919 H+ + 919 Phosphate + 28 L-Glutamine + 45 L-Glutamate + 919 ADP + 13 L-Methionine + 39 L-Serine + 61 L-Alanine + 36 L-Aspartate + 58 Glycine + 28 L-Asparagine + 34 L-Arginine + 9 L-Tryptophan + 30 L-Phenylalanine + 41 L-Lysine + 37 L-Tyrosine + 37 L-Threonine + 9 L-Cysteine + 57 L-Leucine + 19 L-Histidine + 52 L-Valine + 36 L-Proline + 39 L-Isoleucine | cytoplasm | - | - | -
PAS_chr3_0834_folding_c: PAS_chr3_0834 folding into c | PAS_chr3_0834_peptide => PAS_chr3_0834_folding | cytoplasm | - | - | -
PAS_chr3_0834_misfold_c: PAS_chr3_0834 Misfolding | PAS_chr3_0834_folding => PAS_chr3_0834_misfolding | cytoplasm | - | - | -
PAS_chr3_0834_degradation_misfolding_c: PAS_chr3_0834 Misfolding | PAS_chr3_0834_misfolding => PAS_chr3_0834_subunit | cytoplasm | - | - | -
r_PAS_chr3_0834_subunit_degradation | 919 H2O + 919 ATP + PAS_chr3_0834_subunit => 919 H+ + 919 Phosphate + 28 L-Glutamine + 49 L-Glutamate + 919 ADP + 12 L-Methionine + 39 L-Serine + 67 L-Alanine + 33 L-Aspartate + 59 Glycine + 31 L-Asparagine + 32 L-Arginine + 9 L-Tryptophan + 31 L-Phenylalanine + 40 L-Lysine + 37 L-Tyrosine + 32 L-Threonine + 9 L-Cysteine + 59 L-Leucine + 18 L-Histidine + 51 L-Valine + 35 L-Proline + 37 L-Isoleucine | cytoplasm | - | - | -
PAS_chr3_0841_folding_c: PAS_chr3_0841 folding into c | PAS_chr3_0841_peptide => PAS_chr3_0841_folding | cytoplasm | - | - | -
PAS_chr3_0841_misfold_c: PAS_chr3_0841 Misfolding | PAS_chr3_0841_folding => PAS_chr3_0841_misfolding | cytoplasm | - | - | -
PAS_chr3_0841_degradation_misfolding_c: PAS_chr3_0841 Misfolding | PAS_chr3_0841_misfolding => PAS_chr3_0841_subunit | cytoplasm | - | - | -
r_PAS_chr3_0841_subunit_degradation | 790 H2O + 790 ATP + PAS_chr3_0841_subunit => 790 H+ + 790 Phosphate + 14 L-Glutamine + 43 L-Glutamate + 790 ADP + 4 L-Methionine + 49 L-Serine + 57 L-Alanine + 43 L-Aspartate + 54 Glycine + 21 L-Asparagine + 13 L-Arginine + 3 L-Tryptophan + 21 L-Phenylalanine + 55 L-Lysine + 15 L-Tyrosine + 36 L-Threonine + 2 L-Cysteine + 70 L-Leucine + 14 L-Histidine + 39 L-Valine + 16 L-Proline + 40 L-Isoleucine | cytoplasm | - | - | -
PAS_chr3_0842_folding_c: PAS_chr3_0842 folding into c | PAS_chr3_0842_peptide => PAS_chr3_0842_folding | cytoplasm | - | - | -
PAS_chr3_0842_misfold_c: PAS_chr3_0842 Misfolding | PAS_chr3_0842_folding => PAS_chr3_0842_misfolding | cytoplasm | - | - | -
PAS_chr3_0842_degradation_misfolding_c: PAS_chr3_0842 Misfolding | PAS_chr3_0842_misfolding => PAS_chr3_0842_subunit | cytoplasm | - | - | -
r_PAS_chr3_0842_subunit_degradation | 718 H2O + 718 ATP + PAS_chr3_0842_subunit => 718 H+ + 718 Phosphate + 16 L-Glutamine + 35 L-Glutamate + 718 ADP + 8 L-Methionine + 39 L-Serine + 46 L-Alanine + 34 L-Aspartate + 32 Glycine + 24 L-Asparagine + 13 L-Arginine + 6 L-Tryptophan + 23 L-Phenylalanine + 39 L-Lysine + 23 L-Tyrosine + 32 L-Threonine + 9 L-Cysteine + 53 L-Leucine + 19 L-Histidine + 35 L-Valine + 23 L-Proline + 45 L-Isoleucine | cytoplasm | - | - | -
PAS_chr3_0843_folding_c: PAS_chr3_0843 folding into c | PAS_chr3_0843_peptide => PAS_chr3_0843_folding | cytoplasm | - | - | -
PAS_chr3_0843_misfold_c: PAS_chr3_0843 Misfolding | PAS_chr3_0843_folding => PAS_chr3_0843_misfolding | cytoplasm | - | - | -
PAS_chr3_0843_degradation_misfolding_c: PAS_chr3_0843 Misfolding | PAS_chr3_0843_misfolding => PAS_chr3_0843_subunit | cytoplasm | - | - | -
r_PAS_chr3_0843_subunit_degradation | 728 H2O + 728 ATP + PAS_chr3_0843_subunit => 728 H+ + 728 Phosphate + 17 L-Glutamine + 34 L-Glutamate + 728 ADP + 12 L-Methionine + 29 L-Serine + 56 L-Alanine + 33 L-Aspartate + 49 Glycine + 29 L-Asparagine + 24 L-Arginine + L-Tryptophan + 20 L-Phenylalanine + 30 L-Lysine + 17 L-Tyrosine + 42 L-Threonine + 5 L-Cysteine + 36 L-Leucine + 12 L-Histidine + 54 L-Valine + 21 L-Proline + 40 L-Isoleucine | cytoplasm | - | - | -
PAS_chr3_0859_Post_translation_PSTA_sec_RAC_complex | PAS_chr3_0859_peptide => PAS_chr3_0859_translocate_1 | cytoplasm | - | - | -
PAS_chr3_0859_Post_translation_PSTA_sec_Ssa1_Ydj1_Snl1_complex | H2O + ATP + PAS_chr3_0859_translocate_1 => H+ + Phosphate + ADP + PAS_chr3_0859_translocate_2 | cytoplasm | - | - | -
PAS_chr3_0859_Post_translation_PSTA_sec_SEC61SEC63C_complex | PAS_chr3_0859_translocate_2 => PAS_chr3_0859_translocate_3 | cytoplasm | - | - | -
PAS_chr3_0867_folding_c: PAS_chr3_0867 folding into c | PAS_chr3_0867_peptide => PAS_chr3_0867_folding | cytoplasm | - | - | -
PAS_chr3_0867_misfold_c: PAS_chr3_0867 Misfolding | PAS_chr3_0867_folding => PAS_chr3_0867_misfolding | cytoplasm | - | - | -
PAS_chr3_0867_degradation_misfolding_c: PAS_chr3_0867 Misfolding | PAS_chr3_0867_misfolding => PAS_chr3_0867_subunit | cytoplasm | - | - | -
r_PAS_chr3_0867_subunit_degradation | 388 H2O + 388 ATP + PAS_chr3_0867_subunit => 388 H+ + 388 Phosphate + 10 L-Glutamine + 11 L-Glutamate + 388 ADP + 5 L-Methionine + 31 L-Serine + 18 L-Alanine + 19 L-Aspartate + 25 Glycine + 16 L-Asparagine + 3 L-Arginine + 4 L-Tryptophan + 21 L-Phenylalanine + 24 L-Lysine + 18 L-Tyrosine + 16 L-Threonine + 2 L-Cysteine + 26 L-Leucine + 9 L-Histidine + 15 L-Valine + 15 L-Proline + 12 L-Isoleucine | cytoplasm | - | - | -
PAS_chr3_0870_folding_c: PAS_chr3_0870 folding into c | PAS_chr3_0870_peptide => PAS_chr3_0870_folding | cytoplasm | - | - | -
PAS_chr3_0870_misfold_c: PAS_chr3_0870 Misfolding | PAS_chr3_0870_folding => PAS_chr3_0870_misfolding | cytoplasm | - | - | -
PAS_chr3_0870_degradation_misfolding_c: PAS_chr3_0870 Misfolding | PAS_chr3_0870_misfolding => PAS_chr3_0870_subunit | cytoplasm | - | - | -
r_PAS_chr3_0870_subunit_degradation | 473 H2O + 473 ATP + PAS_chr3_0870_subunit => 473 H+ + 473 Phosphate + 5 L-Glutamine + 25 L-Glutamate + 473 ADP + 7 L-Methionine + 20 L-Serine + 22 L-Alanine + 19 L-Aspartate + 28 Glycine + 18 L-Asparagine + 11 L-Arginine + 4 L-Tryptophan + 11 L-Phenylalanine + 29 L-Lysine + 11 L-Tyrosine + 19 L-Threonine + 5 L-Cysteine + 31 L-Leucine + 6 L-Histidine + 41 L-Valine + 23 L-Proline + 30 L-Isoleucine | cytoplasm | - | - | -
PAS_chr3_0876_folding_c: PAS_chr3_0876 folding into c | PAS_chr3_0876_peptide => PAS_chr3_0876_folding | cytoplasm | - | - | -
PAS_chr3_0876_misfold_c: PAS_chr3_0876 Misfolding | PAS_chr3_0876_folding => PAS_chr3_0876_misfolding | cytoplasm | - | - | -
PAS_chr3_0876_degradation_misfolding_c: PAS_chr3_0876 Misfolding | PAS_chr3_0876_misfolding => PAS_chr3_0876_subunit | cytoplasm | - | - | -
r_PAS_chr3_0876_subunit_degradation | 499 H2O + 499 ATP + PAS_chr3_0876_subunit => 499 H+ + 499 Phosphate + 14 L-Glutamine + 22 L-Glutamate + 499 ADP + 6 L-Methionine + 25 L-Serine + 30 L-Alanine + 27 L-Aspartate + 30 Glycine + 7 L-Asparagine + 13 L-Arginine + 4 L-Tryptophan + 13 L-Phenylalanine + 29 L-Lysine + 15 L-Tyrosine + 27 L-Threonine + 5 L-Cysteine + 34 L-Leucine + 14 L-Histidine + 29 L-Valine + 15 L-Proline + 26 L-Isoleucine | cytoplasm | - | - | -
PAS_chr3_0881_folding_c: PAS_chr3_0881 folding into c | PAS_chr3_0881_peptide => PAS_chr3_0881_folding | cytoplasm | - | - | -
PAS_chr3_0881_misfold_c: PAS_chr3_0881 Misfolding | PAS_chr3_0881_folding => PAS_chr3_0881_misfolding | cytoplasm | - | - | -
PAS_chr3_0881_degradation_misfolding_c: PAS_chr3_0881 Misfolding | PAS_chr3_0881_misfolding => PAS_chr3_0881_subunit | cytoplasm | - | - | -
r_PAS_chr3_0881_subunit_degradation | 535 H2O + 535 ATP + PAS_chr3_0881_subunit => 535 H+ + 535 Phosphate + 21 L-Glutamine + 32 L-Glutamate + 535 ADP + 8 L-Methionine + 31 L-Serine + 24 L-Alanine + 30 L-Aspartate + 21 Glycine + 12 L-Asparagine + 32 L-Arginine + 12 L-Phenylalanine + 23 L-Lysine + 10 L-Tyrosine + 20 L-Threonine + 46 L-Leucine + 5 L-Histidine + 29 L-Valine + 20 L-Proline + 37 L-Isoleucine | cytoplasm | - | - | -
PAS_chr3_0882_Post_translation_PSTA_sec_RAC_complex | PAS_chr3_0882_peptide => PAS_chr3_0882_translocate_1 | cytoplasm | - | - | -
PAS_chr3_0882_Post_translation_PSTA_sec_Ssa1_Ydj1_Snl1_complex | H2O + ATP + PAS_chr3_0882_translocate_1 => H+ + Phosphate + ADP + PAS_chr3_0882_translocate_2 | cytoplasm | - | - | -
PAS_chr3_0882_Post_translation_PSTA_sec_SEC61SEC63C_complex | PAS_chr3_0882_translocate_2 => PAS_chr3_0882_translocate_3 | cytoplasm | - | - | -
PAS_chr3_0882_ERNG_NG_sec_OSTC_complex: PAS_chr3_0882_ERNG_NG_OSTC_complex ER N-glycosylation | 2 (Glc)3(GlcNAc)2(Man)9(PP-Dol)1 + PAS_chr3_0882 => 2 Dolichyl phosphate + PAS_chr3_0882_G3M9 | endoplasmic reticulum | - | - | -
PAS_chr3_0882_ERNG_FLI_NG_sec_Cwh41p_complex: PAS_chr3_0882_ERNG_FLI_NG_Cwh41p_complex ER Glycan trimming I | 2 H2O + PAS_chr3_0882_G3M9 => 2 D-Glucose + PAS_chr3_0882_G2M9 | endoplasmic reticulum | - | - | -
PAS_chr3_0882_ERNG_FLII_NG_sec_Rot2p_complex: PAS_chr3_0882_ERNG_FLII_NG_Rot2p_complex ER Glycan trimming II | 2 H2O + PAS_chr3_0882_G2M9 => 2 D-Glucose + PAS_chr3_0882_G1M9 | endoplasmic reticulum | - | - | -
PAS_chr3_0882_ERNG_FLIII_NG_sec_Rot2p_complex: PAS_chr3_0882_ERNG_FLIII_NG_Rot2p_complex ER Glycan trimming III | 2 H2O + PAS_chr3_0882_G1M9 => 2 D-Glucose + PAS_chr3_0882_M9 | endoplasmic reticulum | - | - | -
PAS_chr3_0882_ERNG_FLIV_NG_sec_Mns1p_complex: PAS_chr3_0882_ERNG_FLIV_NG_Mns1p_complex ER demanosylation I | 2 H2O + PAS_chr3_0882_M9 => 2 D-Mannose + PAS_chr3_0882_M8 | endoplasmic reticulum | - | - | -
PAS_chr3_0882_COPII_TransM_ERGL1B_sec_Sec12p_Sar1p_Sec23p_Sec24p_Bet1p_Bos1p_complex: PAS_chr3_0882_M8_COPII_TransM_ERGL1B_sec_Sec12p_Sar1p_Sec23p_Sec24p_Bet1p_Bos1p_complex Pre budding complex forming for soluble proteins | H2O + GTP + PAS_chr3_0882_M8 => Phosphate + H+ + GDP + PAS_chr3_0882_M8_COP_coated | endoplasmic reticulum | - | - | -
PAS_chr3_0882_COPII_TransM_ERGL1B_sec_Sec12p_Sar1p_Shl23p_Lst1p_Bet1p_Bos1p_complex: PAS_chr3_0882_M8_COPII_TransM_ERGL1B_sec_Sec12p_Sar1p_Shl23p_Lst1p_Bet1p_Bos1p_complex Pre budding complex forming for soluble proteins | H2O + GTP + PAS_chr3_0882_M8 => Phosphate + H+ + GDP + PAS_chr3_0882_M8_COP_coated | endoplasmic reticulum | - | - | -
PAS_chr3_0882_misfold_ERAD_sec_Kar2p_complex: PAS chr3 0882 M9 ERAD misfold sec Kar2p complex | 12 ATP + 12 H2O + PAS_chr3_0882_M9 => 12 ADP + 12 Phosphate + 12 H+ + PAS_chr3_0882_M9_misf | endoplasmic reticulum | - | - | -
PAS_chr3_0882_ERAD2B: PAS chr3 0882 M9 ERAD2B | PAS_chr3_0882_M9_misf => PAS_chr3_0882_M9_misf_G1 | endoplasmic reticulum | - | - | -
PAS_chr3_0882_ERAD3A_sec_Mns1p_complex: PAS_chr3_0882_M9_ER demanosylation_s_ERAD3A_sec_Mns1p_complex | 2 H2O + PAS_chr3_0882_M9_misf_G1 => 2 D-Mannose + PAS_chr3_0882_M9_misf_G2 | endoplasmic reticulum | - | - | -
PAS_chr3_0882_ERAD4A_sec_Mnl1p_Pdi1p_complex: PAS_chr3_0882_M9_ERNG_FL_NG_Htm1p_Pdi1P complex ER demanosylation | 2 H2O + PAS_chr3_0882_M9_misf_G2 => 2 D-Mannose + PAS_chr3_0882_M9_misf_G3 | endoplasmic reticulum | - | - | -
PAS_chr3_0882_ERAD5B: PAS chr3 0882 M9 GPImisfoldII | PAS_chr3_0882_M9_misf_G3 => PAS_chr3_0882_M9_misf_G4 | endoplasmic reticulum | - | - | -
PAS_chr3_0882_ERADM_sec_Ubc6p_Ubc7p_Hrd1p_Hrd3p_Der1p_complex: PAS chr3 0882 M9 sec Ubc6p Ubc7p Hrd1p Hrd3p Der1p complex | PAS_chr3_0882_M9_misf_G4 => PAS_chr3_0882_M9_misf_G5 | endoplasmic reticulum | - | - | -
PAS_chr3_0882_ERADM2_sec_Ubc6p_Ubc7p_Doa10p_complex: PAS chr3 0882 M9 ERADM2 sec Ubc6p Ubc7p Doa10p complex | PAS_chr3_0882_M9_misf_G4 => PAS_chr3_0882_M9_misf_G5 | endoplasmic reticulum | - | - | -
PAS_chr3_0882_cycle_accumulation: PAS chr3 0882 M9 cycle accumulation | PAS_chr3_0882_M9_misf => PAS_chr3_0882_M9_misf2 | endoplasmic reticulum | - | - | -
PAS_chr3_0882_cycle_accumulation_sec_acc_Kar2p_complex: PAS chr3 0882 M9 cycle accumulation sec acc kar2p complex | 120 ATP + 120 H2O + PAS_chr3_0882_M9_misf2 => 120 ADP + 120 Phosphate + 120 H+ + PAS_chr3_0882_M9_misfolding_acc | endoplasmic reticulum | - | - | -
PAS_chr3_0887_folding_c: PAS_chr3_0887 folding into c | PAS_chr3_0887_peptide => PAS_chr3_0887_folding | cytoplasm | - | - | -
PAS_chr3_0887_misfold_c: PAS_chr3_0887 Misfolding | PAS_chr3_0887_folding => PAS_chr3_0887_misfolding | cytoplasm | - | - | -
PAS_chr3_0887_degradation_misfolding_c: PAS_chr3_0887 Misfolding | PAS_chr3_0887_misfolding => PAS_chr3_0887_subunit | cytoplasm | - | - | -
r_PAS_chr3_0887_subunit_degradation | 271 H2O + 271 ATP + PAS_chr3_0887_subunit => 271 H+ + 271 Phosphate + 9 L-Glutamine + 20 L-Glutamate + 271 ADP + 3 L-Methionine + 10 L-Serine + 17 L-Alanine + 13 L-Aspartate + 9 Glycine + 8 L-Asparagine + 10 L-Arginine + 3 L-Tryptophan + 7 L-Phenylalanine + 19 L-Lysine + 8 L-Tyrosine + 10 L-Threonine + 2 L-Cysteine + 17 L-Leucine + 4 L-Histidine + 11 L-Valine + 8 L-Proline + 22 L-Isoleucine | cytoplasm | - | - | -
PAS_chr3_0890_folding_c: PAS_chr3_0890 folding into c | PAS_chr3_0890_peptide => PAS_chr3_0890_folding | cytoplasm | - | - | -
PAS_chr3_0890_misfold_c: PAS_chr3_0890 Misfolding | PAS_chr3_0890_folding => PAS_chr3_0890_misfolding | cytoplasm | - | - | -
PAS_chr3_0890_degradation_misfolding_c: PAS_chr3_0890 Misfolding | PAS_chr3_0890_misfolding => PAS_chr3_0890_subunit | cytoplasm | - | - | -
r_PAS_chr3_0890_subunit_degradation | 578 H2O + 578 ATP + PAS_chr3_0890_subunit => 578 H+ + 578 Phosphate + 15 L-Glutamine + 27 L-Glutamate + 578 ADP + 12 L-Methionine + 26 L-Serine + 41 L-Alanine + 29 L-Aspartate + 35 Glycine + 16 L-Asparagine + 14 L-Arginine + 4 L-Tryptophan + 19 L-Phenylalanine + 28 L-Lysine + 12 L-Tyrosine + 21 L-Threonine + 10 L-Cysteine + 39 L-Leucine + 13 L-Histidine + 39 L-Valine + 14 L-Proline + 32 L-Isoleucine | cytoplasm | - | - | -
PAS_chr3_0891_Post_translation_PSTA_sec_RAC_complex | PAS_chr3_0891_peptide => PAS_chr3_0891_translocate_1 | cytoplasm | - | - | -
PAS_chr3_0891_Post_translation_PSTA_sec_Ssa1_Ydj1_Snl1_complex | H2O + ATP + PAS_chr3_0891_translocate_1 => H+ + Phosphate + ADP + PAS_chr3_0891_translocate_2 | cytoplasm | - | - | -
PAS_chr3_0891_Post_translation_PSTA_sec_SEC61SEC63C_complex | PAS_chr3_0891_translocate_2 => PAS_chr3_0891_translocate_3 | cytoplasm | - | - | -
PAS_chr3_0899_folding_c: PAS_chr3_0899 folding into c | PAS_chr3_0899_peptide => PAS_chr3_0899_folding | cytoplasm | - | - | -
PAS_chr3_0899_misfold_c: PAS_chr3_0899 Misfolding | PAS_chr3_0899_folding => PAS_chr3_0899_misfolding | cytoplasm | - | - | -
PAS_chr3_0899_degradation_misfolding_c: PAS_chr3_0899 Misfolding | PAS_chr3_0899_misfolding => PAS_chr3_0899_subunit | cytoplasm | - | - | -
r_PAS_chr3_0899_subunit_degradation | 460 H2O + 460 ATP + PAS_chr3_0899_subunit => 460 H+ + 460 Phosphate + 10 L-Glutamine + 21 L-Glutamate + 460 ADP + 5 L-Methionine + 24 L-Serine + 25 L-Alanine + 19 L-Aspartate + 30 Glycine + 12 L-Asparagine + 15 L-Arginine + 2 L-Tryptophan + 9 L-Phenylalanine + 15 L-Lysine + 10 L-Tyrosine + 23 L-Threonine + 5 L-Cysteine + 42 L-Leucine + 8 L-Histidine + 21 L-Valine + 26 L-Proline + 33 L-Isoleucine | cytoplasm | - | - | -
PAS_chr3_0907_co_translation_TC_sec_SRPC_complex: PAS_chr3_0907 signal peptide recognition | PAS_chr3_0907_peptide => PAS_chr3_0907_translocate_1 | cytoplasm | - | - | -
PAS_chr3_0907_co_translation_TC_sec_SRC_complex: PAS_chr3_0907 signal peptide recognition | PAS_chr3_0907_translocate_1 => PAS_chr3_0907_translocate_2 | cytoplasm | - | - | -
PAS_chr3_0907_co_translation_TC_sec_SEC61C_complex: Biding of PAS_chr3_0907-SRPC-SRC to the translocator SEC61C SRCPC and SRC dissociation | 2 H2O + 2 GTP + PAS_chr3_0907_translocate_2 => H+ + 2 Phosphate + 2 GDP + PAS_chr3_0907_translocate_3 | cytoplasm | - | - | -
PAS_chr3_0907_co_translation_TC_sec_SSH1C_complex: Biding of PAS_chr3_0907-SRPC-SRC to the translocator SEC61C alternative SRCPC and SRC dissociation | 2 H2O + 2 GTP + PAS_chr3_0907_translocate_2 => H+ + 2 Phosphate + 2 GDP + PAS_chr3_0907_translocate_3 | cytoplasm | - | - | -
PAS_chr3_0907_OG_EROG_sec_Pmt2p_Pmt5p_Pmt1p_Pmt6p_Pmt4p_complex: PAS_chr3_0907_OG_EROG_Pmt2p_Pmt5p_Pmt1p_Pmt6p_Pmt4p_complex ER O-glycosylation | Dolichyl phosphate D-mannose + PAS_chr3_0907 => Dolichyl phosphate + PAS_chr3_0907_OG_M1 | endoplasmic reticulum | - | - | -
PAS_chr3_0907_misfold_ERAD_sec_Kar2p_complex: PAS chr3 0907 OG M1 ERAD misfold sec Kar2p complex | 2 ATP + 2 H2O + PAS_chr3_0907_OG_M1 => 2 ADP + 2 Phosphate + 2 H+ + PAS_chr3_0907_OG_M1_misf | endoplasmic reticulum | - | - | -
PAS_chr3_0907_ERAD2B: PAS chr3 0907 OG M1 ERAD2B | PAS_chr3_0907_OG_M1_misf => PAS_chr3_0907_OG_M1_misf_G1 | endoplasmic reticulum | - | - | -
PAS_chr3_0907_ERAD3B: PAS_chr3_0907_OG_M1_ER no real function3 | PAS_chr3_0907_OG_M1_misf_G1 => PAS_chr3_0907_OG_M1_misf_G2 | endoplasmic reticulum | - | - | -
PAS_chr3_0907_ERAD4B: PAS_chr3_0907_OG_M1_ER no real function4 | PAS_chr3_0907_OG_M1_misf_G2 => PAS_chr3_0907_OG_M1_misf_G3 | endoplasmic reticulum | - | - | -
PAS_chr3_0907_ERAD5B: PAS chr3 0907 OG M1 GPImisfoldII | PAS_chr3_0907_OG_M1_misf_G3 => PAS_chr3_0907_OG_M1_misf_G4 | endoplasmic reticulum | - | - | -
PAS_chr3_0907_ERADL_sec_Ubc6p_Ubc7p_Yos9p_Hrd1p_Hrd3p_Der1p_Usa1p_complex: PAS_chr3_0907_OG_M1_Survaliancecplx formation of misfoled protein_Yos9p_Hrd3p_Hrd1p_Usa1p_Der1p | PAS_chr3_0907_OG_M1_misf_G4 => PAS_chr3_0907_OG_M1_misf_G5 | endoplasmic reticulum | - | - | -
PAS_chr3_0907_cycle_accumulation: PAS chr3 0907 OG M1 cycle accumulation | PAS_chr3_0907_OG_M1_misf => PAS_chr3_0907_OG_M1_misf2 | endoplasmic reticulum | - | - | -
PAS_chr3_0907_cycle_accumulation_sec_acc_Kar2p_complex: PAS chr3 0907 OG M1 cycle accumulation sec acc kar2p complex | 20 ATP + 20 H2O + PAS_chr3_0907_OG_M1_misf2 => 20 ADP + 20 Phosphate + 20 H+ + PAS_chr3_0907_OG_M1_misfolding_acc | endoplasmic reticulum | - | - | -
PAS_chr3_0907_COPII_TransM_ERGL1B_sec_Sec12p_Sar1p_Sec23p_Sec24p_Bet1p_Bos1p_complex: PAS_chr3_0907_OG_M1_COPII_TransM_ERGL1B_sec_Sec12p_Sar1p_Sec23p_Sec24p_Bet1p_Bos1p_complex Pre budding complex forming for soluble proteins | H2O + GTP + PAS_chr3_0907_OG_M1 => Phosphate + H+ + GDP + PAS_chr3_0907_OG_M1_COP_coated | endoplasmic reticulum | - | - | -
PAS_chr3_0907_COPII_TransM_ERGL1B_sec_Sec12p_Sar1p_Shl23p_Lst1p_Bet1p_Bos1p_complex: PAS_chr3_0907_OG_M1_COPII_TransM_ERGL1B_sec_Sec12p_Sar1p_Shl23p_Lst1p_Bet1p_Bos1p_complex Pre budding complex forming for soluble proteins | H2O + GTP + PAS_chr3_0907_OG_M1 => Phosphate + H+ + GDP + PAS_chr3_0907_OG_M1_COP_coated | endoplasmic reticulum | - | - | -
PAS_chr3_0911_Post_translation_PSTA_sec_RAC_complex | PAS_chr3_0911_peptide => PAS_chr3_0911_translocate_1 | cytoplasm | - | - | -
PAS_chr3_0911_Post_translation_PSTA_sec_Ssa1_Ydj1_Snl1_complex | H2O + ATP + PAS_chr3_0911_translocate_1 => H+ + Phosphate + ADP + PAS_chr3_0911_translocate_2 | cytoplasm | - | - | -
PAS_chr3_0911_Post_translation_PSTA_sec_SEC61SEC63C_complex | PAS_chr3_0911_translocate_2 => PAS_chr3_0911_translocate_3 | cytoplasm | - | - | -
PAS_chr3_0911_OG_EROG_sec_Pmt2p_Pmt5p_Pmt1p_Pmt6p_Pmt4p_complex: PAS_chr3_0911_OG_EROG_Pmt2p_Pmt5p_Pmt1p_Pmt6p_Pmt4p_complex ER O-glycosylation | Dolichyl phosphate D-mannose + PAS_chr3_0911 => Dolichyl phosphate + PAS_chr3_0911_OG_M1 | endoplasmic reticulum | - | - | -
PAS_chr3_0911_misfold_ERAD_sec_Kar2p_complex: PAS chr3 0911 OG M1 ERAD misfold sec Kar2p complex | 2 ATP + 2 H2O + PAS_chr3_0911_OG_M1 => 2 ADP + 2 Phosphate + 2 H+ + PAS_chr3_0911_OG_M1_misf | endoplasmic reticulum | - | - | -
PAS_chr3_0911_ERAD2B: PAS chr3 0911 OG M1 ERAD2B | PAS_chr3_0911_OG_M1_misf => PAS_chr3_0911_OG_M1_misf_G1 | endoplasmic reticulum | - | - | -
PAS_chr3_0911_ERAD3B: PAS_chr3_0911_OG_M1_ER no real function3 | PAS_chr3_0911_OG_M1_misf_G1 => PAS_chr3_0911_OG_M1_misf_G2 | endoplasmic reticulum | - | - | -